AGORA 1.03 Pseudomonas stutzeri DSM 4166: Sulfur metabolism
Organism: Pseudomonas stutzeri DSM 4166
7 reactions and 11 genes.

1. Adenosine phosphosulfate reductase (Menaquinol) (APSRmq)
   Menaquinol 8 + Phosphoadenosine phosphosulfate → 2 H+ + Menaquinone 8 + adenosine 3,5-bismonophosphate(4-) + Sulfite  (cytosol)
   Genes: 996285.3.peg.2067

2. Thiosulfate Sulfurtransferase (THSFST)
   hydrogen cyanide + thiosulfate(2-) ⇌ H+ + Sulfite + thiocyanate  (cytosol)
   Genes: g.3863.peg.4131 or g.3863.peg.15

3. Thiosulfate thiol sulfurtransferase (TSULST)
   2 Reduced glutathione + thiosulfate(2-) ⇌ Oxidized glutathione + Hydrogen sulfide + Sulfite  (cytosol)
   Genes: g.3863.peg.1810

4. Sulfate adenyltransferase (SADT2), EC 2.7.7.4
   ATP + GTP + H2O + sulfate → 5-adenylyl sulfate(2-) + GDP + phosphate + Diphosphate  (cytosol)
   Genes: 996285.3.peg.1020 or 996285.3.peg.1021

5. FMN-dependent monooxygenase taurine (TFMO2)
   Reduced FMN + O2 + Taurine → Aminoacetaldehyde + FMN + H2O + H+ + Sulfite  (cytosol)
   Genes: g.3863.peg.2609

6. AMP,sulfite:thioredoxin-disulfide oxidoreductase(adenosine-5-phosphosulfate-forming) (PAAMOR)
   H2O + Phosphoadenosine phosphosulfate + Reduced thioredoxin → AMP + 2 H+ + phosphate + Sulfite + Oxidized thioredoxin  (cytosol)
   Genes: g.3863.peg.1415 and g.3863.peg.1415

7. Thioredoxin reductase (EC 1.8.1.9) (TRDRr)
   H+ + NADPH + Oxidized thioredoxin ⇌ NADP+ + Reduced thioredoxin  (cytosol)
   Genes: g.3863.peg.1376 or g.3863.peg.2272 or g.3863.peg.1634